Cardiolipin Biosynthesis CL(11:0/i-18:0/19:0/i-19:0) (SMP0188593)

Organism: Homo sapiens
Category: Metabolite Pathway / Metabolic

Summary
Cardiolipin (CL) is an important component of the inner mitochondrial membrane where it constitutes about 20% of the total lipid composition. It is essential for the optimal function of numerous enzymes that are involved in mitochondrial energy metabolism (Wikipedia). Cardiolipin biosynthesis occurs mainly in the mitochondria, but there also exists an alternative synthesis route for CDP-diacylglycerol that takes place in the endoplasmic reticulum. This second route may supplement this pathway. All membrane-localized enzymes are coloured dark green in the image. First, dihydroxyacetone phosphate (or glycerone phosphate) from glycolysis is used by the cytosolic enzyme glycerol-3-phosphate dehydrogenase [NAD(+)] to synthesize sn-glycerol 3-phosphate. Second, the mitochondrial outer membrane enzyme glycerol-3-phosphate acyltransferase esterifies an acyl-group to the sn-1 position of sn-glycerol 3-phosphate to form 1-acyl-sn-glycerol 3-phosphate (lysophosphatidic acid or LPA). Third, the enzyme 1-acyl-sn-glycerol-3-phosphate acyltransferase converts LPA into phosphatidic acid (PA or 1,2-diacyl-sn-glycerol 3-phosphate) by esterifying an acyl-group to the sn-2 position of the glycerol backbone. PA is then transferred to the inner mitochondrial membrane to continue cardiolipin synthesis. Fourth, magnesium-dependent phosphatidate cytidylyltransferase catalyzes the conversion of PA into CDP-diacylglycerol. Fifth, CDP-diacylglycerol--glycerol-3-phosphate 3-phosphatidyltransferase synthesizes phosphatidylglycerophosphate (PGP). Sixth, phosphatidylglycerophosphatase and protein-tyrosine phosphatase dephosphorylates PGP to form phosphatidylglycerol (PG). Last, cardiolipin synthase catalyzes the synthesis of cardiolipin by transferring a phosphatidyl group from a second CDP-diacylglycerol to PG. It requires a divalent metal cation cofactor.

References
PMID 16678169, PMID 21173190, PMID 22409430, PMID 16460752, PMID 24549054, PMID 7772607, PMID 14702039, PMID 17974005